Fatty acid metabolism - Archangium gephyra
KEGG pathway age01212
Organism: Archangium gephyra (Prokaryotes > Bacteria > Myxococcota > Archangium)
The steps and any description are KEGG's general ones. This genome's genes are matched to them by orthology.
Class: Pathway map

Fatty acid biosynthesis, elongation (module M00083, complete in this genome):
Step 1: Acetyl-[acyl-carrier protein] + Malonyl-[acyl-carrier protein] => Acetoacetyl-[acp]. Acetyl-[acyl-carrier protein] + Malonyl-[acyl-carrier protein] <=> Acetoacetyl-[acp] + CO2 + Acyl-carrier protein (R04355, EC 2.3.1.179, 2.3.1.41). Catalysed by 3-oxoacyl-[acyl-carrier-protein] synthase I: AA314_03188; 3-oxoacyl-[acyl-carrier-protein] synthase II: AA314_04146, AA314_04554, AA314_06710, AA314_07327, AA314_08462, AA314_08495.
Step 2: Acetoacetyl-[acp] => (3R)-3-Hydroxybutanoyl-[acyl-carrier protein]. (3R)-3-Hydroxybutanoyl-[acyl-carrier protein] + NADP+ <=> Acetoacetyl-[acp] + NADPH + H+ (R04533, EC 1.1.1.100). Catalysed by 3-oxoacyl-[acyl-carrier protein] reductase: AA314_00859, AA314_00945, AA314_01338, AA314_02687, AA314_04144, AA314_04323, AA314_04555, AA314_04985, AA314_06106, AA314_06470.
Step 3: (3R)-3-Hydroxybutanoyl-[acyl-carrier protein] => But-2-enoyl-[acyl-carrier protein]. (3R)-3-Hydroxybutanoyl-[acyl-carrier protein] <=> But-2-enoyl-[acyl-carrier protein] + H2O (R04428, EC 4.2.1.59). Catalysed by 3-hydroxyacyl-[acyl-carrier-protein] dehydratase: AA314_04211, AA314_08463.
Step 4: But-2-enoyl-[acyl-carrier protein] => Butyryl-[acp]. Butyryl-[acp] + NADP+ <=> But-2-enoyl-[acyl-carrier protein] + NADPH + H+ (R04430, EC 1.3.1.104). Catalysed by enoyl-[acyl-carrier protein] reductase III: AA314_01964, AA314_07156.
Step 5: Butyryl-[acp] + Malonyl-[acyl-carrier protein] => 3-Oxohexanoyl-[acp]. Butyryl-[acp] + Malonyl-[acyl-carrier protein] <=> 3-Oxohexanoyl-[acp] + CO2 + Acyl-carrier protein (R04952, EC 2.3.1.179, 2.3.1.41). Catalysed by 3-oxoacyl-[acyl-carrier-protein] synthase I: AA314_03188; 3-oxoacyl-[acyl-carrier-protein] synthase II: AA314_04146, AA314_04554, AA314_06710, AA314_07327, AA314_08462, AA314_08495.
Step 6: 3-Oxohexanoyl-[acp] => (3R)-3-Hydroxyhexanoyl-[acyl-carrier protein]. (3R)-3-Hydroxyhexanoyl-[acyl-carrier protein] + NADP+ <=> 3-Oxohexanoyl-[acp] + NADPH + H+ (R04953, EC 1.1.1.100). Catalysed by 3-oxoacyl-[acyl-carrier protein] reductase: AA314_00859, AA314_00945, AA314_01338, AA314_02687, AA314_04144, AA314_04323, AA314_04555, AA314_04985, AA314_06106, AA314_06470.
Step 7: (3R)-3-Hydroxyhexanoyl-[acyl-carrier protein] => trans-Hex-2-enoyl-[acp]. (3R)-3-Hydroxyhexanoyl-[acyl-carrier protein] <=> trans-Hex-2-enoyl-[acp] + H2O (R04954, EC 4.2.1.59). Catalysed by 3-hydroxyacyl-[acyl-carrier-protein] dehydratase: AA314_04211, AA314_08463.
Step 8: trans-Hex-2-enoyl-[acp] => Hexanoyl-[acp]. Hexanoyl-[acp] + NADP+ <=> trans-Hex-2-enoyl-[acp] + NADPH + H+ (R04956, EC 1.3.1.104). Catalysed by enoyl-[acyl-carrier protein] reductase III: AA314_01964, AA314_07156.
Step 9: Hexanoyl-[acp] + Malonyl-[acyl-carrier protein] => 3-Oxooctanoyl-[acp]. Hexanoyl-[acp] + Malonyl-[acyl-carrier protein] <=> 3-Oxooctanoyl-[acp] + CO2 + Acyl-carrier protein (R04957, EC 2.3.1.179, 2.3.1.41). Catalysed by 3-oxoacyl-[acyl-carrier-protein] synthase I: AA314_03188; 3-oxoacyl-[acyl-carrier-protein] synthase II: AA314_04146, AA314_04554, AA314_06710, AA314_07327, AA314_08462, AA314_08495.
Step 10: 3-Oxooctanoyl-[acp] => (3R)-3-Hydroxyoctanoyl-[acyl-carrier protein]. (3R)-3-Hydroxyoctanoyl-[acyl-carrier protein] + NADP+ <=> 3-Oxooctanoyl-[acp] + NADPH + H+ (R04536, EC 1.1.1.100). Catalysed by 3-oxoacyl-[acyl-carrier protein] reductase: AA314_00859, AA314_00945, AA314_01338, AA314_02687, AA314_04144, AA314_04323, AA314_04555, AA314_04985, AA314_06106, AA314_06470.
Step 11: (3R)-3-Hydroxyoctanoyl-[acyl-carrier protein] => trans-Oct-2-enoyl-[acp]. (3R)-3-Hydroxyoctanoyl-[acyl-carrier protein] <=> trans-Oct-2-enoyl-[acp] + H2O (R04537, EC 4.2.1.59). Catalysed by 3-hydroxyacyl-[acyl-carrier-protein] dehydratase: AA314_04211, AA314_08463.
Step 12: trans-Oct-2-enoyl-[acp] => Octanoyl-[acp]. Octanoyl-[acp] + NADP+ <=> trans-Oct-2-enoyl-[acp] + NADPH + H+ (R04959, EC 1.3.1.104). Catalysed by enoyl-[acyl-carrier protein] reductase III: AA314_01964, AA314_07156.
Step 13: Octanoyl-[acp] + Malonyl-[acyl-carrier protein] => 3-Oxodecanoyl-[acp]. Octanoyl-[acp] + Malonyl-[acyl-carrier protein] <=> 3-Oxodecanoyl-[acp] + CO2 + Acyl-carrier protein (R04960, EC 2.3.1.179, 2.3.1.41). Catalysed by 3-oxoacyl-[acyl-carrier-protein] synthase I: AA314_03188; 3-oxoacyl-[acyl-carrier-protein] synthase II: AA314_04146, AA314_04554, AA314_06710, AA314_07327, AA314_08462, AA314_08495.
Step 14: 3-Oxodecanoyl-[acp] => (3R)-3-Hydroxydecanoyl-[acyl-carrier protein]. (3R)-3-Hydroxydecanoyl-[acyl-carrier protein] + NADP+ <=> 3-Oxodecanoyl-[acp] + NADPH (R04534, EC 1.1.1.100). Catalysed by 3-oxoacyl-[acyl-carrier protein] reductase: AA314_00859, AA314_00945, AA314_01338, AA314_02687, AA314_04144, AA314_04323, AA314_04555, AA314_04985, AA314_06106, AA314_06470.
Step 15: (3R)-3-Hydroxydecanoyl-[acyl-carrier protein] => trans-Dec-2-enoyl-[acp]. (3R)-3-Hydroxydecanoyl-[acyl-carrier protein] <=> trans-Dec-2-enoyl-[acp] + H2O (R04535, EC 4.2.1.59). Catalysed by 3-hydroxyacyl-[acyl-carrier-protein] dehydratase: AA314_04211, AA314_08463.
Step 16: trans-Dec-2-enoyl-[acp] => Decanoyl-[acp]. Decanoyl-[acp] + NADP+ <=> trans-Dec-2-enoyl-[acp] + NADPH + H+ (R04962, EC 1.3.1.104). Catalysed by enoyl-[acyl-carrier protein] reductase III: AA314_01964, AA314_07156.
Step 17: Decanoyl-[acp] + Malonyl-[acyl-carrier protein] => 3-Oxododecanoyl-[acp]. Decanoyl-[acp] + Malonyl-[acyl-carrier protein] <=> 3-Oxododecanoyl-[acp] + CO2 + Acyl-carrier protein (R04963, EC 2.3.1.179, 2.3.1.41). Catalysed by 3-oxoacyl-[acyl-carrier-protein] synthase I: AA314_03188; 3-oxoacyl-[acyl-carrier-protein] synthase II: AA314_04146, AA314_04554, AA314_06710, AA314_07327, AA314_08462, AA314_08495.
Step 18: 3-Oxododecanoyl-[acp] => (3R)-3-Hydroxydodecanoyl-[acyl-carrier protein]. (3R)-3-Hydroxydodecanoyl-[acyl-carrier protein] + NADP+ <=> 3-Oxododecanoyl-[acp] + NADPH + H+ (R04964, EC 1.1.1.100). Catalysed by 3-oxoacyl-[acyl-carrier protein] reductase: AA314_00859, AA314_00945, AA314_01338, AA314_02687, AA314_04144, AA314_04323, AA314_04555, AA314_04985, AA314_06106, AA314_06470.
Step 19: (3R)-3-Hydroxydodecanoyl-[acyl-carrier protein] => trans-Dodec-2-enoyl-[acp]. (3R)-3-Hydroxydodecanoyl-[acyl-carrier protein] <=> trans-Dodec-2-enoyl-[acp] + H2O (R04965, EC 4.2.1.59). Catalysed by 3-hydroxyacyl-[acyl-carrier-protein] dehydratase: AA314_04211, AA314_08463.
Step 20: trans-Dodec-2-enoyl-[acp] => Dodecanoyl-[acyl-carrier protein]. Dodecanoyl-[acyl-carrier protein] + NADP+ <=> trans-Dodec-2-enoyl-[acp] + NADPH + H+ (R04725, EC 1.3.1.104). Catalysed by enoyl-[acyl-carrier protein] reductase III: AA314_01964, AA314_07156.
Step 21: Dodecanoyl-[acyl-carrier protein] + Malonyl-[acyl-carrier protein] => 3-Oxotetradecanoyl-[acp]. Dodecanoyl-[acyl-carrier protein] + Malonyl-[acyl-carrier protein] <=> 3-Oxotetradecanoyl-[acp] + CO2 + Acyl-carrier protein (R04726, EC 2.3.1.179, 2.3.1.41). Catalysed by 3-oxoacyl-[acyl-carrier-protein] synthase I: AA314_03188; 3-oxoacyl-[acyl-carrier-protein] synthase II: AA314_04146, AA314_04554, AA314_06710, AA314_07327, AA314_08462, AA314_08495.
Step 22: 3-Oxotetradecanoyl-[acp] => (3R)-3-Hydroxytetradecanoyl-[acyl-carrier protein]. (3R)-3-Hydroxytetradecanoyl-[acyl-carrier protein] + NADP+ <=> 3-Oxotetradecanoyl-[acp] + NADPH + H+ (R04566, EC 1.1.1.100). Catalysed by 3-oxoacyl-[acyl-carrier protein] reductase: AA314_00859, AA314_00945, AA314_01338, AA314_02687, AA314_04144, AA314_04323, AA314_04555, AA314_04985, AA314_06106, AA314_06470.
Step 23: (3R)-3-Hydroxytetradecanoyl-[acyl-carrier protein] => trans-Tetradec-2-enoyl-[acp]. (3R)-3-Hydroxytetradecanoyl-[acyl-carrier protein] <=> trans-Tetradec-2-enoyl-[acp] + H2O (R04568, EC 4.2.1.59). Catalysed by 3-hydroxyacyl-[acyl-carrier-protein] dehydratase: AA314_04211, AA314_08463.
Step 24: trans-Tetradec-2-enoyl-[acp] => Tetradecanoyl-[acp]. Tetradecanoyl-[acp] + NADP+ <=> trans-Tetradec-2-enoyl-[acp] + NADPH + H+ (R04967, EC 1.3.1.104). Catalysed by enoyl-[acyl-carrier protein] reductase III: AA314_01964, AA314_07156.
Step 25: Tetradecanoyl-[acp] + Malonyl-[acyl-carrier protein] => 3-Oxohexadecanoyl-[acp]. Tetradecanoyl-[acp] + Malonyl-[acyl-carrier protein] <=> 3-Oxohexadecanoyl-[acp] + CO2 + Acyl-carrier protein (R04968, EC 2.3.1.179, 2.3.1.41). Catalysed by 3-oxoacyl-[acyl-carrier-protein] synthase I: AA314_03188; 3-oxoacyl-[acyl-carrier-protein] synthase II: AA314_04146, AA314_04554, AA314_06710, AA314_07327, AA314_08462, AA314_08495.
Step 26: 3-Oxohexadecanoyl-[acp] => (3R)-3-Hydroxypalmitoyl-[acyl-carrier protein]. (3R)-3-Hydroxypalmitoyl-[acyl-carrier protein] + NADP+ <=> 3-Oxohexadecanoyl-[acp] + NADPH + H+ (R04543, EC 1.1.1.100). Catalysed by 3-oxoacyl-[acyl-carrier protein] reductase: AA314_00859, AA314_00945, AA314_01338, AA314_02687, AA314_04144, AA314_04323, AA314_04555, AA314_04985, AA314_06106, AA314_06470.
Step 27: (3R)-3-Hydroxypalmitoyl-[acyl-carrier protein] => trans-Hexadec-2-enoyl-[acp]. (3R)-3-Hydroxypalmitoyl-[acyl-carrier protein] <=> trans-Hexadec-2-enoyl-[acp] + H2O (R04544, EC 4.2.1.59). Catalysed by 3-hydroxyacyl-[acyl-carrier-protein] dehydratase: AA314_04211, AA314_08463.
Step 28: trans-Hexadec-2-enoyl-[acp] => Hexadecanoyl-[acp]. Hexadecanoyl-[acp] + NADP+ <=> trans-Hexadec-2-enoyl-[acp] + NADPH + H+ (R04970, EC 1.3.1.104). Catalysed by enoyl-[acyl-carrier protein] reductase III: AA314_01964, AA314_07156.

beta-Oxidation (module M00087, complete in this genome):
Step 1: Palmitoyl-CoA => trans-Hexadec-2-enoyl-CoA. Palmitoyl-CoA + FAD <=> trans-Hexadec-2-enoyl-CoA + FADH2 (R01279, EC 1.3.3.6, 1.3.8.7). Catalysed by acyl-CoA oxidase: AA314_03010; acyl-CoA dehydrogenase: AA314_05836, AA314_06575, AA314_08569, AA314_10080.
Step 2: trans-Hexadec-2-enoyl-CoA <=> (S)-3-Hydroxyhexadecanoyl-CoA. (S)-3-Hydroxyhexadecanoyl-CoA <=> trans-Hexadec-2-enoyl-CoA + H2O (R04738, EC 4.2.1.17). Catalysed by 3-hydroxyacyl-CoA dehydrogenase / enoyl-CoA hydratase / 3-hydroxybutyryl-CoA epimerase: AA314_03500.
Step 3: (S)-3-Hydroxyhexadecanoyl-CoA <=> 3-Oxopalmitoyl-CoA. (S)-3-Hydroxyhexadecanoyl-CoA + NAD+ <=> 3-Oxopalmitoyl-CoA + NADH + H+ (R04737, EC 1.1.1.35). Catalysed by 3-hydroxyacyl-CoA dehydrogenase / enoyl-CoA hydratase / 3-hydroxybutyryl-CoA epimerase: AA314_03500; 3-hydroxyacyl-CoA dehydrogenase: AA314_03674, AA314_07028.
Step 4: 3-Oxopalmitoyl-CoA <=> Tetradecanoyl-CoA + Acetyl-CoA. Tetradecanoyl-CoA + Acetyl-CoA <=> CoA + 3-Oxopalmitoyl-CoA (R03991, EC 2.3.1.16). Catalysed by acetyl-CoA acyltransferase: AA314_03499, AA314_03675.
Step 5: Tetradecanoyl-CoA => trans-Tetradec-2-enoyl-CoA. Tetradecanoyl-CoA + FAD <=> trans-Tetradec-2-enoyl-CoA + FADH2 (R03990, EC 1.3.3.6, 1.3.8.7). Catalysed by acyl-CoA oxidase: AA314_03010; acyl-CoA dehydrogenase: AA314_05836, AA314_06575, AA314_08569, AA314_10080.
Step 6: trans-Tetradec-2-enoyl-CoA <=> (S)-3-Hydroxytetradecanoyl-CoA. (S)-3-Hydroxytetradecanoyl-CoA <=> trans-Tetradec-2-enoyl-CoA + H2O (R04740, EC 4.2.1.17). Catalysed by 3-hydroxyacyl-CoA dehydrogenase / enoyl-CoA hydratase / 3-hydroxybutyryl-CoA epimerase: AA314_03500.
Step 7: (S)-3-Hydroxytetradecanoyl-CoA <=> 3-Oxotetradecanoyl-CoA. (S)-3-Hydroxytetradecanoyl-CoA + NAD+ <=> 3-Oxotetradecanoyl-CoA + NADH (R04739, EC 1.1.1.35). Catalysed by 3-hydroxyacyl-CoA dehydrogenase / enoyl-CoA hydratase / 3-hydroxybutyryl-CoA epimerase: AA314_03500; 3-hydroxyacyl-CoA dehydrogenase: AA314_03674, AA314_07028.
Step 8: 3-Oxotetradecanoyl-CoA <=> Lauroyl-CoA + Acetyl-CoA. Lauroyl-CoA + Acetyl-CoA <=> CoA + 3-Oxotetradecanoyl-CoA (R03858, EC 2.3.1.16). Catalysed by acetyl-CoA acyltransferase: AA314_03499, AA314_03675.
Step 9: Lauroyl-CoA => 2-trans-Dodecenoyl-CoA. Lauroyl-CoA + FAD <=> 2-trans-Dodecenoyl-CoA + FADH2 (R03857, EC 1.3.3.6, 1.3.8.7). Catalysed by acyl-CoA oxidase: AA314_03010; acyl-CoA dehydrogenase: AA314_05836, AA314_06575, AA314_08569, AA314_10080.
Step 10: 2-trans-Dodecenoyl-CoA <=> (S)-3-Hydroxydodecanoyl-CoA. (S)-3-Hydroxydodecanoyl-CoA <=> 2-trans-Dodecenoyl-CoA + H2O (R04170, EC 4.2.1.17). Catalysed by 3-hydroxyacyl-CoA dehydrogenase / enoyl-CoA hydratase / 3-hydroxybutyryl-CoA epimerase: AA314_03500.
Step 11: (S)-3-Hydroxydodecanoyl-CoA <=> 3-Oxododecanoyl-CoA. (S)-3-Hydroxydodecanoyl-CoA + NAD+ <=> 3-Oxododecanoyl-CoA + NADH + H+ (R04741, EC 1.1.1.35). Catalysed by 3-hydroxyacyl-CoA dehydrogenase / enoyl-CoA hydratase / 3-hydroxybutyryl-CoA epimerase: AA314_03500; 3-hydroxyacyl-CoA dehydrogenase: AA314_03674, AA314_07028.
Step 12: 3-Oxododecanoyl-CoA <=> Decanoyl-CoA + Acetyl-CoA. Decanoyl-CoA + Acetyl-CoA <=> CoA + 3-Oxododecanoyl-CoA (R04742, EC 2.3.1.16). Catalysed by acetyl-CoA acyltransferase: AA314_03499, AA314_03675.
Step 13: Decanoyl-CoA => trans-Dec-2-enoyl-CoA. Decanoyl-CoA + FAD <=> trans-Dec-2-enoyl-CoA + FADH2 (R04754, EC 1.3.3.6, 1.3.8.7). Catalysed by acyl-CoA oxidase: AA314_03010; acyl-CoA dehydrogenase: AA314_05836, AA314_06575, AA314_08569, AA314_10080.
Step 14: trans-Dec-2-enoyl-CoA <=> (S)-Hydroxydecanoyl-CoA. (S)-Hydroxydecanoyl-CoA <=> trans-Dec-2-enoyl-CoA + H2O (R04744, EC 4.2.1.17). Catalysed by 3-hydroxyacyl-CoA dehydrogenase / enoyl-CoA hydratase / 3-hydroxybutyryl-CoA epimerase: AA314_03500.
Step 15: (S)-Hydroxydecanoyl-CoA <=> 3-Oxodecanoyl-CoA. (S)-Hydroxydecanoyl-CoA + NAD+ <=> 3-Oxodecanoyl-CoA + NADH + H+ (R04743, EC 1.1.1.35). Catalysed by 3-hydroxyacyl-CoA dehydrogenase: AA314_03674, AA314_07028.
Step 16: 3-Oxodecanoyl-CoA <=> Octanoyl-CoA + Acetyl-CoA. Octanoyl-CoA + Acetyl-CoA <=> CoA + 3-Oxodecanoyl-CoA (R03778, EC 2.3.1.16). Catalysed by acetyl-CoA acyltransferase: AA314_03499, AA314_03675.
Step 17: Octanoyl-CoA => trans-Oct-2-enoyl-CoA. Octanoyl-CoA + FAD <=> trans-Oct-2-enoyl-CoA + FADH2 (R03777, EC 1.3.3.6, 1.3.8.7). Catalysed by acyl-CoA oxidase: AA314_03010; acyl-CoA dehydrogenase: AA314_05836, AA314_06575, AA314_08569, AA314_10080.
Step 18: trans-Oct-2-enoyl-CoA <=> (S)-3-Hydroxyoctanoyl-CoA. (S)-3-Hydroxyoctanoyl-CoA <=> trans-Oct-2-enoyl-CoA + H2O (R04746, EC 4.2.1.17). Catalysed by 3-hydroxyacyl-CoA dehydrogenase / enoyl-CoA hydratase / 3-hydroxybutyryl-CoA epimerase: AA314_03500.
Step 19: (S)-3-Hydroxyoctanoyl-CoA <=> 3-Oxooctanoyl-CoA. (S)-3-Hydroxyoctanoyl-CoA + NAD+ <=> 3-Oxooctanoyl-CoA + NADH + H+ (R04745, EC 1.1.1.35). Catalysed by 3-hydroxyacyl-CoA dehydrogenase / enoyl-CoA hydratase / 3-hydroxybutyryl-CoA epimerase: AA314_03500; 3-hydroxyacyl-CoA dehydrogenase: AA314_03674, AA314_07028.
Step 20: 3-Oxooctanoyl-CoA <=> Hexanoyl-CoA + Acetyl-CoA. Hexanoyl-CoA + Acetyl-CoA <=> CoA + 3-Oxooctanoyl-CoA (R04747, EC 2.3.1.16). Catalysed by acetyl-CoA acyltransferase: AA314_03499, AA314_03675.
Step 21: Hexanoyl-CoA => trans-Hex-2-enoyl-CoA. Hexanoyl-CoA + FAD <=> trans-Hex-2-enoyl-CoA + FADH2 (R04751, EC 1.3.3.6, 1.3.8.1, 1.3.8.7). Catalysed by acyl-CoA oxidase: AA314_03010; butyryl-CoA dehydrogenase: AA314_05496; acyl-CoA dehydrogenase: AA314_05836, AA314_06575, AA314_08569, AA314_10080.
Step 22: trans-Hex-2-enoyl-CoA <=> (S)-Hydroxyhexanoyl-CoA. (S)-Hydroxyhexanoyl-CoA <=> trans-Hex-2-enoyl-CoA + H2O (R04749, EC 4.2.1.17). Catalysed by 3-hydroxyacyl-CoA dehydrogenase / enoyl-CoA hydratase / 3-hydroxybutyryl-CoA epimerase: AA314_03500.
Step 23: (S)-Hydroxyhexanoyl-CoA <=> 3-Oxohexanoyl-CoA. (S)-Hydroxyhexanoyl-CoA + NAD+ <=> 3-Oxohexanoyl-CoA + NADH + H+ (R04748, EC 1.1.1.35). Catalysed by 3-hydroxyacyl-CoA dehydrogenase / enoyl-CoA hydratase / 3-hydroxybutyryl-CoA epimerase: AA314_03500; 3-hydroxyacyl-CoA dehydrogenase: AA314_03674, AA314_07028.
Step 24: 3-Oxohexanoyl-CoA <=> Butanoyl-CoA + Acetyl-CoA. Acetyl-CoA + Butanoyl-CoA <=> CoA + 3-Oxohexanoyl-CoA (R01177, EC 2.3.1.16, 2.3.1.9). Catalysed by acetyl-CoA C-acetyltransferase: AA314_04552, AA314_05492; acetyl-CoA acyltransferase: AA314_03499, AA314_03675.
Step 25: Butanoyl-CoA <=> Crotonoyl-CoA. Butanoyl-CoA + FAD <=> FADH2 + Crotonoyl-CoA (R01175, EC 1.3.3.6, 1.3.8.1, 1.3.8.7). Catalysed by acyl-CoA oxidase: AA314_03010; butyryl-CoA dehydrogenase: AA314_05496; acyl-CoA dehydrogenase: AA314_05836, AA314_06575, AA314_08569, AA314_10080.
Step 26: Crotonoyl-CoA <=> (S)-3-Hydroxybutanoyl-CoA. (S)-3-Hydroxybutanoyl-CoA <=> Crotonoyl-CoA + H2O (R03026, EC 4.2.1.17). Catalysed by 3-hydroxyacyl-CoA dehydrogenase / enoyl-CoA hydratase / 3-hydroxybutyryl-CoA epimerase: AA314_03500.
Step 27: (S)-3-Hydroxybutanoyl-CoA <=> Acetoacetyl-CoA. (S)-3-Hydroxybutanoyl-CoA + NAD+ <=> Acetoacetyl-CoA + NADH + H+ (R01975, EC 1.1.1.35). Catalysed by 3-hydroxyacyl-CoA dehydrogenase / enoyl-CoA hydratase / 3-hydroxybutyryl-CoA epimerase: AA314_03500; 3-hydroxyacyl-CoA dehydrogenase: AA314_03674, AA314_07028.
Step 28: Acetoacetyl-CoA <=> Acetyl-CoA. 2 Acetyl-CoA <=> CoA + Acetoacetyl-CoA (R00238, EC 2.3.1.16, 2.3.1.9). Catalysed by acetyl-CoA C-acetyltransferase: AA314_04552, AA314_05492; acetyl-CoA acyltransferase: AA314_03499, AA314_03675.

Fatty acid biosynthesis, initiation (module M00082, complete in this genome):
Step 1: Acetyl-CoA => Malonyl-CoA. ATP + Acetyl-CoA + HCO3- <=> ADP + Orthophosphate + Malonyl-CoA (R00742, EC 6.4.1.2). Catalysed by acetyl-CoA carboxylase, biotin carboxylase subunit: AA314_02324, AA314_07986, AA314_08270; acetyl-CoA carboxylase carboxyl transferase subunit alpha: AA314_05978; acetyl-CoA carboxylase carboxyl transferase subunit beta: AA314_06951; acetyl-CoA carboxylase biotin carboxyl carrier protein: AA314_07985, AA314_08271.
Step 2: Malonyl-CoA => Malonyl-[acyl-carrier protein]. Malonyl-CoA + Acyl-carrier protein <=> CoA + Malonyl-[acyl-carrier protein] (R01626, EC 2.3.1.39). Catalysed by [acyl-carrier-protein] S-malonyltransferase: AA314_04143.
Step 3: From the substrate of step 1: Acetyl-CoA => Acetyl-[acyl-carrier protein]. Reaction R01624. No gene is listed for this step.
Step 4: Acetyl-[acyl-carrier protein] + Malonyl-[acyl-carrier protein] => Acetoacetyl-[acp]. Reaction R04355 (AA314_03188, AA314_04146, AA314_04554, AA314_06710, AA314_07327, AA314_08462, AA314_08495), as in step 1 of module M00083.
- Alternative to steps 3-4: Acetyl-CoA + Malonyl-[acyl-carrier protein] => Acetoacetyl-[acp]. Acetyl-CoA + Malonyl-[acyl-carrier protein] <=> Acetoacetyl-[acp] + CoA + CO2 (R10707, EC 2.3.1.180). Catalysed by 3-oxoacyl-[acyl-carrier-protein] synthase III: AA314_00861, AA314_04142, AA314_05245, AA314_07154, AA314_08648, AA314_09660.

Further reactions:
- (6Z,9Z,12Z,15Z,18Z,21Z)-Tetracosahexaenoyl-CoA => (2E,6Z,9Z,12Z,15Z,18Z,21Z)-Tetracosaheptaenoyl-CoA. (6Z,9Z,12Z,15Z,18Z,21Z)-Tetracosahexaenoyl-CoA + Oxygen <=> (2E,6Z,9Z,12Z,15Z,18Z,21Z)-Tetracosaheptaenoyl-CoA + Hydrogen peroxide (R07934, EC 1.3.3.6). Catalysed by acyl-CoA oxidase: AA314_03010.
- (6Z,9Z,12Z,15Z,18Z)-Tetracosapentaenoyl-CoA => (2E,6Z,9Z,12Z,15Z,18Z)-Tetracosahexaenoyl-CoA. (6Z,9Z,12Z,15Z,18Z)-Tetracosapentaenoyl-CoA + Oxygen <=> (2E,6Z,9Z,12Z,15Z,18Z)-Tetracosahexaenoyl-CoA + Hydrogen peroxide (R07950, EC 1.3.3.6). Catalysed by acyl-CoA oxidase: AA314_03010.
- Hexadecanoic acid => Palmitoyl-CoA. ATP + Hexadecanoic acid + CoA <=> AMP + Palmitoyl-CoA + Diphosphate (R01280, EC 6.2.1.3). Catalysed by long-chain-fatty-acid---CoA ligase: AA314_03054, AA314_05014, AA314_06718, AA314_08460, AA314_09050, AA314_09664.
- Hexadecanoyl-[acp] => 3-Oxostearoyl-[acp]. Hexadecanoyl-[acp] + Malonyl-[acyl-carrier protein] <=> 3-Oxostearoyl-[acp] + Acyl-carrier protein + CO2 (R07762, EC 2.3.1.179, 2.3.1.41). Catalysed by 3-oxoacyl-[acyl-carrier-protein] synthase I: AA314_03188; 3-oxoacyl-[acyl-carrier-protein] synthase II: AA314_04146, AA314_04554, AA314_06710, AA314_07327, AA314_08462, AA314_08495.
- 3-Oxostearoyl-[acp] => (3R)-3-Hydroxyoctadecanoyl-[acyl-carrier protein]. 3-Oxostearoyl-[acp] + NADPH + H+ <=> (3R)-3-Hydroxyoctadecanoyl-[acyl-carrier protein] + NADP+ (R07763, EC 1.1.1.100). Catalysed by 3-oxoacyl-[acyl-carrier protein] reductase: AA314_00859, AA314_00945, AA314_01338, AA314_02687, AA314_04144, AA314_04323, AA314_04555, AA314_04985, AA314_06106, AA314_06470.
- (3R)-3-Hydroxyoctadecanoyl-[acyl-carrier protein] => (2E)-Octadecenoyl-[acp]. (3R)-3-Hydroxyoctadecanoyl-[acyl-carrier protein] <=> (2E)-Octadecenoyl-[acp] + H2O (R07764, EC 2.3.1.-, 4.2.1.-). Catalysed by 3-hydroxyacyl-[acyl-carrier-protein] dehydratase: AA314_04211, AA314_08463.
- Links Stearoyl-CoA and Oleoyl-CoA. Stearoyl-CoA + 2 Ferrocytochrome b5 + Oxygen + 2 H+ <=> Oleoyl-CoA + 2 Ferricytochrome b5 + 2 H2O (R02222, EC 1.14.19.1). Catalysed by stearoyl-CoA desaturase (Delta-9 desaturase): AA314_07553, AA314_08844.

Modules complete in this genome:
- beta-Oxidation, acyl-CoA synthesis (M00086)
- Fatty acid biosynthesis, initiation (M00082)
- Fatty acid biosynthesis, elongation (M00083)
- beta-Oxidation (M00087)
